Gut microbiome atlas model msp_0262: Biotin metabolism
Organism: Ruminococcus callidus (metagenomic species pangenome msp_0262)
3 reactions.
The model file names no subsystems; reactions are grouped by the subsystem or pathway that their identifiers have in BiGG, VMH, KEGG or MetaCyc, so a group may be only a fragment of its pathway.

reaction | equation | compartment | EC | gene rule | PMID
Biotin:CoA ligase (AMP-forming) | PPi + Biotinyl-5-AMP => ATP + H+ + BIOT | cytosol | 6.2.1.11, 6.3.4.9, 6.3.4.10, 6.3.4.11, 6.3.4.15 | - | -
7,8-Diaminononanoate:carbon-dioxide cyclo-ligase | ATP + CO2 + 7-8-Diaminononanoate => ADP + Phosphate + 3 H+ + Dethiobiotin | cytosol | 6.3.3.3 | - | -
Biotinyl-5'-AMP:apo-[carboxylase] ligase (AMP-forming) | Biotinyl-5-AMP + Apo-[carboxylase] => AMP + Holo-[carboxylase] | cytosol | 6.3.4.9, 6.3.4.10, 6.3.4.11, 6.3.4.15 | - | -